# Biosynthesis of amino acids - Meiothermus taiwanensis
KEGG pathway mtai01230
Organism: Meiothermus taiwanensis (Prokaryotes > Bacteria > Deinococcota > Meiothermus)
Projected from a reference pathway through KEGG orthologs, so not all of it need apply to this organism.
Class: Pathway map

This map presents a modular architecture of the biosynthesis pathways of twenty amino acids, which may be viewed as consisting of the core part and its extensions. The core part is the KEGG module for conversion of three-carbon compounds from glyceraldehyde-3P to pyruvate, together with the pathways around serine and glycine. This KEGG module is the most conserved one in the KEGG MODULE database and is found in almost all the completely sequenced genomes. The extensions are the pathways containing the reaction modules RM001, RM033, RM032, and RM002 for biosynthesis of branched-chain amino acids (left) and basic amino acids (bottom), and the pathways for biosynthesis of histidine and aromatic amino acids (top right). It is interesting to note that the so-called essential amino acids that cannot be synthesized in human and other organisms generally appear in these extensions. Furthermore, the bottom extension of basic amino acids appears to be most divergent containing multiple pathways for lysine biosynthesis and multiple gene sets for arginine biosynthesis.

Valine/isoleucine biosynthesis, pyruvate => valine / 2-oxobutanoate => isoleucine (module M00019, complete in this genome):
1. Pyruvate => (S)-2-Acetolactate. (S)-2-Acetolactate + CO2 <=> 2 Pyruvate (R00226, EC 2.2.1.6). Catalysed by acetolactate synthase I/II/III large subunit: Mtai_v1c10590; acetolactate synthase I/III small subunit: Mtai_v1c10600.
2. (S)-2-Acetolactate <=> 3-Hydroxy-3-methyl-2-oxobutanoic acid (R05071, EC 1.1.1.86). Catalysed by ketol-acid reductoisomerase: Mtai_v1c10610.
3. 3-Hydroxy-3-methyl-2-oxobutanoic acid => (R)-2,3-Dihydroxy-3-methylbutanoate. (R)-2,3-Dihydroxy-3-methylbutanoate + NADP+ <=> 3-Hydroxy-3-methyl-2-oxobutanoic acid + NADPH + H+ (R04440, EC 1.1.1.86). Catalysed by ketol-acid reductoisomerase: Mtai_v1c10610.
- Alternative to steps 2-3: (S)-2-Acetolactate => (R)-2,3-Dihydroxy-3-methylbutanoate. (R)-2,3-Dihydroxy-3-methylbutanoate + NADP+ <=> (S)-2-Acetolactate + NADPH + H+ (R04439, EC 1.1.1.86). Catalysed by ketol-acid reductoisomerase: Mtai_v1c10610.
4. (R)-2,3-Dihydroxy-3-methylbutanoate => 3-Methyl-2-oxobutanoic acid. (R)-2,3-Dihydroxy-3-methylbutanoate <=> 3-Methyl-2-oxobutanoic acid + H2O (R04441, EC 4.2.1.9). Catalysed by dihydroxy-acid dehydratase: Mtai_v1c11230.
5. 3-Methyl-2-oxobutanoic acid <=> L-Valine. L-Valine + 2-Oxoglutarate <=> 3-Methyl-2-oxobutanoic acid + L-Glutamate (R01214, EC 2.6.1.42). Catalysed by branched-chain amino acid aminotransferase: Mtai_v1c26670.
6. New starting compound: 2-Oxobutanoate => (S)-2-Aceto-2-hydroxybutanoate. Pyruvate + 2-Oxobutanoate <=> (S)-2-Aceto-2-hydroxybutanoate + CO2 (R08648, EC 2.2.1.6). Catalysed by acetolactate synthase I/II/III large subunit: Mtai_v1c10590; acetolactate synthase I/III small subunit: Mtai_v1c10600.
7. (S)-2-Aceto-2-hydroxybutanoate <=> (R)-3-Hydroxy-3-methyl-2-oxopentanoate (R05069, EC 1.1.1.86). Catalysed by ketol-acid reductoisomerase: Mtai_v1c10610.
8. (R)-3-Hydroxy-3-methyl-2-oxopentanoate => (R)-2,3-Dihydroxy-3-methylpentanoate. (R)-2,3-Dihydroxy-3-methylpentanoate + NADP+ <=> (R)-3-Hydroxy-3-methyl-2-oxopentanoate + NADPH + H+ (R05068, EC 1.1.1.86). Catalysed by ketol-acid reductoisomerase: Mtai_v1c10610.
9. (R)-2,3-Dihydroxy-3-methylpentanoate => (S)-3-Methyl-2-oxopentanoic acid. (R)-2,3-Dihydroxy-3-methylpentanoate <=> (S)-3-Methyl-2-oxopentanoic acid + H2O (R05070, EC 4.2.1.9). Catalysed by dihydroxy-acid dehydratase: Mtai_v1c11230.
10. (S)-3-Methyl-2-oxopentanoic acid <=> L-Isoleucine. L-Isoleucine + 2-Oxoglutarate <=> (S)-3-Methyl-2-oxopentanoic acid + L-Glutamate (R02199, EC 2.6.1.42). Catalysed by branched-chain amino acid aminotransferase: Mtai_v1c26670.

Methionine biosynthesis, aspartate => homoserine => methionine (module M00017, complete in this genome):
1. L-Aspartate => 4-Phospho-L-aspartate. ATP + L-Aspartate <=> ADP + 4-Phospho-L-aspartate (R00480, EC 2.7.2.4). Catalysed by aspartate kinase: Mtai_v1c07260.
2. 4-Phospho-L-aspartate => L-Aspartate 4-semialdehyde. L-Aspartate 4-semialdehyde + Orthophosphate + NADP+ <=> 4-Phospho-L-aspartate + NADPH + H+ (R02291, EC 1.2.1.11). Catalysed by aspartate-semialdehyde dehydrogenase: Mtai_v1c13200.
3. L-Aspartate 4-semialdehyde => L-Homoserine. L-Homoserine + NAD+ <=> L-Aspartate 4-semialdehyde + NADH + H+ (R01773, EC 1.1.1.3). Catalysed by homoserine dehydrogenase: Mtai_v1c20180. Alternatively: L-Homoserine + NADP+ <=> L-Aspartate 4-semialdehyde + NADPH + H+ (R01775, EC 1.1.1.3). Catalysed by homoserine dehydrogenase: Mtai_v1c20180.
4. L-Homoserine => O-Succinyl-L-homoserine. Succinyl-CoA + L-Homoserine <=> CoA + O-Succinyl-L-homoserine (R01777, EC 2.3.1.46). Catalysed by homoserine O-acetyltransferase/O-succinyltransferase: Mtai_v1c12490.
5. O-Succinyl-L-homoserine => L-Cystathionine. O-Succinyl-L-homoserine + L-Cysteine <=> L-Cystathionine + Succinate (R03260, EC 2.5.1.48). Catalysed by cystathionine gamma-synthase: Mtai_v1c00500.
6. From the product of step 3: L-Homoserine => O-Phospho-L-homoserine. ATP + L-Homoserine <=> ADP + O-Phospho-L-homoserine (R01771, EC 2.7.1.39). Catalysed by homoserine kinase: Mtai_v1c09360.
7. O-Phospho-L-homoserine => L-Cystathionine. Reaction R13363. No gene is listed for this step.
8. L-Cystathionine => L-Homocysteine. L-Cystathionine + H2O <=> L-Homocysteine + Ammonia + Pyruvate (R01286, EC 4.4.1.13). Catalysed by cysteine-S-conjugate beta-lyase: Mtai_v1c24480.
9. L-Homocysteine => L-Methionine. 5-Methyltetrahydropteroyltri-L-glutamate + L-Homocysteine <=> Tetrahydropteroyltri-L-glutamate + L-Methionine (R04405, EC 2.1.1.14). Catalysed by 5-methyltetrahydropteroyltriglutamate--homocysteine methyltransferase: Mtai_v1c14230.

Histidine biosynthesis, PRPP => histidine (module M00026, complete in this genome):
1. 5-Phospho-alpha-D-ribose 1-diphosphate => 1-(5-Phospho-D-ribosyl)-ATP. 1-(5-Phospho-D-ribosyl)-ATP + Diphosphate <=> ATP + 5-Phospho-alpha-D-ribose 1-diphosphate (R01071, EC 2.4.2.17). Catalysed by ATP phosphoribosyltransferase: Mtai_v1c01470; ATP phosphoribosyltransferase regulatory subunit: Mtai_v1c02600.
2. 1-(5-Phospho-D-ribosyl)-ATP => Phosphoribosyl-AMP. 1-(5-Phospho-D-ribosyl)-ATP + H2O <=> Phosphoribosyl-AMP + Diphosphate (R04035, EC 3.6.1.31). Catalysed by phosphoribosyl-AMP cyclohydrolase / phosphoribosyl-ATP pyrophosphohydrolase: Mtai_v1c13230.
3. Phosphoribosyl-AMP => 5-(5-Phospho-D-ribosylaminoformimino)-1-(5-phosphoribosyl)-imidazole-4-carboxamide. Phosphoribosyl-AMP + H2O <=> 5-(5-Phospho-D-ribosylaminoformimino)-1-(5-phosphoribosyl)-imidazole-4-carboxamide (R04037, EC 3.5.4.19). Catalysed by phosphoribosyl-AMP cyclohydrolase / phosphoribosyl-ATP pyrophosphohydrolase: Mtai_v1c13230.
4. 5-(5-Phospho-D-ribosylaminoformimino)-1-(5-phosphoribosyl)-imidazole-4-carboxamide <=> N-(5'-Phospho-D-1'-ribulosylformimino)-5-amino-1-(5''-phospho-D-ribosyl)-4-imidazolecarboxamide (R04640, EC 5.3.1.16). Catalysed by phosphoribosylformimino-5-aminoimidazole carboxamide ribotide isomerase: Mtai_v1c21850.
5. N-(5'-Phospho-D-1'-ribulosylformimino)-5-amino-1-(5''-phospho-D-ribosyl)-4-imidazolecarboxamide => D-erythro-1-(Imidazol-4-yl)glycerol 3-phosphate. N-(5'-Phospho-D-1'-ribulosylformimino)-5-amino-1-(5''-phospho-D-ribosyl)-4-imidazolecarboxamide + L-Glutamine <=> D-erythro-1-(Imidazol-4-yl)glycerol 3-phosphate + 1-(5'-Phosphoribosyl)-5-amino-4-imidazolecarboxamide + L-Glutamate (R04558, EC 4.3.2.10). Catalysed by imidazole glycerol-phosphate synthase subunit HisF: Mtai_v1c13240; imidazole glycerol-phosphate synthase subunit HisH: Mtai_v1c17530.
6. D-erythro-1-(Imidazol-4-yl)glycerol 3-phosphate => 3-(Imidazol-4-yl)-2-oxopropyl phosphate. D-erythro-1-(Imidazol-4-yl)glycerol 3-phosphate <=> 3-(Imidazol-4-yl)-2-oxopropyl phosphate + H2O (R03457, EC 4.2.1.19). Catalysed by imidazoleglycerol-phosphate dehydratase: Mtai_v1c17540.
7. 3-(Imidazol-4-yl)-2-oxopropyl phosphate => L-Histidinol phosphate. L-Histidinol phosphate + 2-Oxoglutarate <=> 3-(Imidazol-4-yl)-2-oxopropyl phosphate + L-Glutamate (R03243, EC 2.6.1.9). Catalysed by histidinol-phosphate aminotransferase: Mtai_v1c07160, Mtai_v1c17550.
8. L-Histidinol phosphate => L-Histidinol. L-Histidinol phosphate + H2O <=> L-Histidinol + Orthophosphate (R03013, EC 3.1.3.15). Catalysed by histidinol-phosphatase (PHP family): Mtai_v1c19640.
9. L-Histidinol => L-Histidinal. L-Histidinol + NAD+ <=> L-Histidinal + NADH + H+ (R03012, EC 1.1.1.23). Catalysed by histidinol dehydrogenase: Mtai_v1c04950.
10. L-Histidinal => L-Histidine. L-Histidinal + H2O + NAD+ <=> L-Histidine + NADH + H+ (R01163, EC 1.1.1.23). Catalysed by histidinol dehydrogenase: Mtai_v1c04950.

Glycolysis, core module involving three-carbon compounds (module M00002, complete in this genome):
1. Glycerone phosphate <=> D-Glyceraldehyde 3-phosphate. D-Glyceraldehyde 3-phosphate <=> Glycerone phosphate (R01015, EC 5.3.1.1). Catalysed by triosephosphate isomerase (TIM): Mtai_v1c14490.
2. D-Glyceraldehyde 3-phosphate <=> 3-Phospho-D-glyceroyl phosphate. D-Glyceraldehyde 3-phosphate + Orthophosphate + NAD+ <=> 3-Phospho-D-glyceroyl phosphate + NADH + H+ (R01061, EC 1.2.1.12, 1.2.1.59). Catalysed by glyceraldehyde 3-phosphate dehydrogenase (phosphorylating): Mtai_v1c06960; glyceraldehyde-3-phosphate dehydrogenase (NAD(P)+) (phosphorylating): Mtai_v1c29420. Alternatively: D-Glyceraldehyde 3-phosphate + Orthophosphate + NADP+ <=> 3-Phospho-D-glyceroyl phosphate + NADPH + H+ (R01063, EC 1.2.1.59). Catalysed by glyceraldehyde-3-phosphate dehydrogenase (NAD(P)+) (phosphorylating): Mtai_v1c29420.
3. 3-Phospho-D-glyceroyl phosphate <=> 3-Phospho-D-glycerate. ATP + 3-Phospho-D-glycerate <=> ADP + 3-Phospho-D-glyceroyl phosphate (R01512, EC 2.7.2.3). Catalysed by phosphoglycerate kinase: Mtai_v1c06950.
4. 3-Phospho-D-glycerate <=> 2-Phospho-D-glycerate. 2-Phospho-D-glycerate <=> 3-Phospho-D-glycerate (R01518, EC 5.4.2.11, 5.4.2.12). Catalysed by 2,3-bisphosphoglycerate-dependent phosphoglycerate mutase: Mtai_v1c01950; 2,3-bisphosphoglycerate-independent phosphoglycerate mutase: Mtai_v1c18130; 2,3-bisphosphoglycerate-dependent phosphoglycerate mutase: Mtai_v1c00480, Mtai_v1c26100; 2,3-bisphosphoglycerate-independent phosphoglycerate mutase: Mtai_v1c03850.
5. 2-Phospho-D-glycerate <=> Phosphoenolpyruvate. 2-Phospho-D-glycerate <=> Phosphoenolpyruvate + H2O (R00658, EC 4.2.1.11). Catalysed by enolase 1/2/3: eno (Mtai_v1c00030).
6. Phosphoenolpyruvate => Pyruvate. ATP + Pyruvate <=> ADP + Phosphoenolpyruvate (R00200, EC 2.7.1.40). Catalysed by pyruvate kinase: pyk (Mtai_v1c00040).

Tryptophan biosynthesis, chorismate => tryptophan (module M00023, complete in this genome):
1. Chorismate => Anthranilate. Chorismate + Ammonia <=> Anthranilate + Pyruvate + H2O (R00985, EC 4.1.3.27). Catalysed by anthranilate synthase component I: trpE (Mtai_v1c01670); anthranilate synthase component II: trpG (Mtai_v1c01690). Alternatively: Chorismate + L-Glutamine <=> Anthranilate + Pyruvate + L-Glutamate (R00986, EC 4.1.3.27). Catalysed by anthranilate synthase component I: trpE; anthranilate synthase component II: trpG.
2. Anthranilate => N-(5-Phospho-D-ribosyl)anthranilate. N-(5-Phospho-D-ribosyl)anthranilate + Diphosphate <=> Anthranilate + 5-Phospho-alpha-D-ribose 1-diphosphate (R01073, EC 2.4.2.18). Catalysed by anthranilate phosphoribosyltransferase: trpD (Mtai_v1c01730).
3. N-(5-Phospho-D-ribosyl)anthranilate <=> 1-(2-Carboxyphenylamino)-1-deoxy-D-ribulose 5-phosphate (R03509, EC 5.3.1.24). Catalysed by phosphoribosylanthranilate isomerase: Mtai_v1c22170.
4. 1-(2-Carboxyphenylamino)-1-deoxy-D-ribulose 5-phosphate => Indoleglycerol phosphate. 1-(2-Carboxyphenylamino)-1-deoxy-D-ribulose 5-phosphate <=> Indoleglycerol phosphate + CO2 + H2O (R03508, EC 4.1.1.48). Catalysed by indole-3-glycerol phosphate synthase: Mtai_v1c13300.
5. Indoleglycerol phosphate => L-Tryptophan. L-Serine + Indoleglycerol phosphate <=> L-Tryptophan + D-Glyceraldehyde 3-phosphate + H2O (R02722, EC 4.2.1.20). Catalysed by tryptophan synthase alpha chain: Mtai_v1c14570; tryptophan synthase beta chain: Mtai_v1c14580.

Lysine biosynthesis, 2-oxoglutarate => 2-oxoadipate (module M00433, complete in this genome):
1. 2-Oxoglutarate + Acetyl-CoA => (R)-2-Hydroxybutane-1,2,4-tricarboxylate. Acetyl-CoA + H2O + 2-Oxoglutarate <=> (R)-2-Hydroxybutane-1,2,4-tricarboxylate + CoA (R00271, EC 2.3.3.14). Catalysed by homocitrate synthase: Mtai_v1c23280.
2. (R)-2-Hydroxybutane-1,2,4-tricarboxylate => (Z)-But-1-ene-1,2,4-tricarboxylate. (R)-2-Hydroxybutane-1,2,4-tricarboxylate <=> (Z)-But-1-ene-1,2,4-tricarboxylate + H2O (R03444, EC 4.2.1.114). Catalysed by methanogen homoaconitase large subunit: Mtai_v1c23270; methanogen homoaconitase small subunit: Mtai_v1c23260.
3. (Z)-But-1-ene-1,2,4-tricarboxylate => Homoisocitrate. Homoisocitrate <=> (Z)-But-1-ene-1,2,4-tricarboxylate + H2O (R04371, EC 4.2.1.114). Catalysed by methanogen homoaconitase large subunit: Mtai_v1c23270; methanogen homoaconitase small subunit: Mtai_v1c23260.
- Alternative to steps 2-3: (R)-2-Hydroxybutane-1,2,4-tricarboxylate <=> Homoisocitrate (R09720, EC 4.2.1.114). Catalysed by methanogen homoaconitase large subunit: Mtai_v1c23270; methanogen homoaconitase small subunit: Mtai_v1c23260.
4. Homoisocitrate => 2-Oxoadipate. Homoisocitrate + NAD+ <=> 2-Oxoadipate + CO2 + NADH + H+ (R01934, EC 1.1.1.87). Catalysed by homoisocitrate dehydrogenase: Mtai_v1c23390.

Pentose phosphate pathway, non-oxidative phase, fructose-6P => ribose-5P (module M00007, complete in this genome):
1. D-Fructose 6-phosphate + D-Glyceraldehyde 3-phosphate <=> D-Erythrose 4-phosphate + D-Xylulose 5-phosphate (R01067, EC 2.2.1.1). Catalysed by transketolase: Mtai_v1c11500.
2. D-Erythrose 4-phosphate + D-Fructose 6-phosphate <=> Sedoheptulose 7-phosphate + D-Glyceraldehyde 3-phosphate. Sedoheptulose 7-phosphate + D-Glyceraldehyde 3-phosphate <=> D-Erythrose 4-phosphate + D-Fructose 6-phosphate (R08575, EC 2.2.1.2). Catalysed by transaldolase: Mtai_v1c16140.
3. Sedoheptulose 7-phosphate + D-Glyceraldehyde 3-phosphate <=> D-Ribose 5-phosphate + D-Xylulose 5-phosphate (R01641, EC 2.2.1.1). Catalysed by transketolase: Mtai_v1c11500.
4. D-Xylulose 5-phosphate <=> D-Ribulose 5-phosphate. D-Ribulose 5-phosphate <=> D-Xylulose 5-phosphate (R01529, EC 5.1.3.1). Catalysed by ribulose-phosphate 3-epimerase: Mtai_v1c02190.
5. D-Ribulose 5-phosphate <=> D-Ribose 5-phosphate. D-Ribose 5-phosphate <=> D-Ribulose 5-phosphate (R01056, EC 5.3.1.6). Catalysed by ribose 5-phosphate isomerase A: Mtai_v1c16260.

Citrate cycle, first carbon oxidation, oxaloacetate => 2-oxoglutarate (module M00010, complete in this genome):
1. Oxaloacetate + Acetyl-CoA => Citrate. Citrate + CoA <=> Acetyl-CoA + H2O + Oxaloacetate (R00351, EC 2.3.3.5). Catalysed by 2-methylcitrate synthase: Mtai_v1c12300.
2. Citrate => Isocitrate. Citrate <=> cis-Aconitate + H2O (R01325, EC 4.2.1.3). Catalysed by aconitate hydratase A / 2-methylisocitrate dehydratase: Mtai_v1c16940. Then: Isocitrate <=> cis-Aconitate + H2O (R01900, EC 4.2.1.3). Catalysed by aconitate hydratase A / 2-methylisocitrate dehydratase: Mtai_v1c16940. Alternatively: Citrate <=> Isocitrate (R01324, EC 4.2.1.3). Catalysed by aconitate hydratase A / 2-methylisocitrate dehydratase: Mtai_v1c16940.
3. Isocitrate => 2-Oxoglutarate. Isocitrate + NADP+ <=> Oxalosuccinate + NADPH + H+ (R01899, EC 1.1.1.42). Catalysed by isocitrate dehydrogenase: Mtai_v1c14640. Then: Oxalosuccinate <=> 2-Oxoglutarate + CO2 (R00268, EC 1.1.1.42). Catalysed by isocitrate dehydrogenase: Mtai_v1c14640. Alternatively: Isocitrate + NADP+ <=> 2-Oxoglutarate + CO2 + NADPH + H+ (R00267, EC 1.1.1.42). Catalysed by isocitrate dehydrogenase: Mtai_v1c14640.

Proline biosynthesis, glutamate => proline (module M00015, complete in this genome):
1. L-Glutamate => L-Glutamyl 5-phosphate. ATP + L-Glutamate <=> ADP + L-Glutamyl 5-phosphate (R00239, EC 2.7.2.11). Catalysed by glutamate 5-kinase: Mtai_v1c18690.
2. L-Glutamyl 5-phosphate => L-Glutamate 5-semialdehyde. L-Glutamate 5-semialdehyde + Orthophosphate + NADP+ <=> L-Glutamyl 5-phosphate + NADPH + H+ (R03313, EC 1.2.1.41). Catalysed by glutamate-5-semialdehyde dehydrogenase: Mtai_v1c18700.
3. L-Glutamate 5-semialdehyde => (S)-1-Pyrroline-5-carboxylate. L-Glutamate 5-semialdehyde <=> (S)-1-Pyrroline-5-carboxylate + H2O (R03314). Non-enzymatic.
4. (S)-1-Pyrroline-5-carboxylate => L-Proline. L-Proline + NADP+ <=> (S)-1-Pyrroline-5-carboxylate + NADPH + H+ (R01251, EC 1.5.1.2). Catalysed by pyrroline-5-carboxylate reductase: Mtai_v1c16300.

Arginine biosynthesis, ornithine => arginine (module M00844, complete in this genome):
1. Carbamoyl phosphate + L-Ornithine => L-Citrulline. Carbamoyl phosphate + L-Ornithine <=> Orthophosphate + L-Citrulline (R01398, EC 2.1.3.3). Catalysed by ornithine carbamoyltransferase: Mtai_v1c01620.
2. L-Citrulline + L-Aspartate => N-(L-Arginino)succinate. ATP + L-Citrulline + L-Aspartate <=> AMP + Diphosphate + N-(L-Arginino)succinate (R01954, EC 6.3.4.5). Catalysed by argininosuccinate synthase: Mtai_v1c23030.
3. N-(L-Arginino)succinate => L-Arginine + Fumarate. N-(L-Arginino)succinate <=> Fumarate + L-Arginine (R01086, EC 4.3.2.1). Catalysed by argininosuccinate lyase: Mtai_v1c23050, Mtai_v1c23380.

Cysteine biosynthesis, serine => cysteine (module M00021, complete in this genome):
1. L-Serine => O-Acetyl-L-serine. L-Serine + Acetyl-CoA <=> O-Acetyl-L-serine + CoA (R00586, EC 2.3.1.30). Catalysed by serine O-acetyltransferase: Mtai_v1c23940.
2. O-Acetyl-L-serine + Hydrogen sulfide => L-Cysteine. O-Acetyl-L-serine + Hydrogen sulfide <=> L-Cysteine + Acetate (R00897, EC 2.5.1.47). Catalysed by cysteine synthase: Mtai_v1c13050.

Shikimate pathway, phosphoenolpyruvate + erythrose-4P => chorismate (module M00022, partly present):
1. Phosphoenolpyruvate + D-Erythrose 4-phosphate => 2-Dehydro-3-deoxy-D-arabino-heptonate 7-phosphate. Phosphoenolpyruvate + D-Erythrose 4-phosphate + H2O <=> 2-Dehydro-3-deoxy-D-arabino-heptonate 7-phosphate + Orthophosphate (R01826, EC 2.5.1.54). Catalysed by 3-deoxy-7-phosphoheptulonate synthase: Mtai_v1c08820; 3-deoxy-7-phosphoheptulonate synthase / chorismate mutase: Mtai_v1c13130.
2. 2-Dehydro-3-deoxy-D-arabino-heptonate 7-phosphate => 3-Dehydroquinate. 2-Dehydro-3-deoxy-D-arabino-heptonate 7-phosphate <=> 3-Dehydroquinate + Orthophosphate (R03083, EC 4.2.3.4). Catalysed by 3-dehydroquinate synthase: Mtai_v1c23490.
3. 3-Dehydroquinate => 3-Dehydroshikimate. 3-Dehydroquinate <=> 3-Dehydroshikimate + H2O (R03084, EC 4.2.1.10). Catalysed by 3-dehydroquinate dehydratase II: Mtai_v1c20540.
4. 3-Dehydroshikimate => Shikimate. Reaction R02413. No gene is listed for this step.
5. Shikimate => Shikimate 3-phosphate. ATP + Shikimate <=> ADP + Shikimate 3-phosphate (R02412, EC 2.7.1.71). Catalysed by shikimate kinase: Mtai_v1c23480.
6. Shikimate 3-phosphate => 5-O-(1-Carboxyvinyl)-3-phosphoshikimate. Phosphoenolpyruvate + Shikimate 3-phosphate <=> Orthophosphate + 5-O-(1-Carboxyvinyl)-3-phosphoshikimate (R03460, EC 2.5.1.19). Catalysed by 3-phosphoshikimate 1-carboxyvinyltransferase: Mtai_v1c04030.
7. 5-O-(1-Carboxyvinyl)-3-phosphoshikimate => Chorismate. 5-O-(1-Carboxyvinyl)-3-phosphoshikimate <=> Chorismate + Orthophosphate (R01714, EC 4.2.3.5). Catalysed by chorismate synthase: Mtai_v1c23470.

Lysine biosynthesis, succinyl-DAP pathway, aspartate => lysine (module M00016, partly present):
1. L-Aspartate => 4-Phospho-L-aspartate. Reaction R00480 (Mtai_v1c07260), as in step 1 of module M00017.
2. 4-Phospho-L-aspartate => L-Aspartate 4-semialdehyde. Reaction R02291 (Mtai_v1c13200), as in step 2 of module M00017.
3. L-Aspartate 4-semialdehyde => (2S,4S)-4-Hydroxy-2,3,4,5-tetrahydrodipicolinate. L-Aspartate 4-semialdehyde + Pyruvate <=> (2S,4S)-4-Hydroxy-2,3,4,5-tetrahydrodipicolinate + H2O (R10147, EC 4.3.3.7). Catalysed by 4-hydroxy-tetrahydrodipicolinate synthase: Mtai_v1c16400.
4. (2S,4S)-4-Hydroxy-2,3,4,5-tetrahydrodipicolinate => 2,3,4,5-Tetrahydrodipicolinate. Reaction R04198 or R04199. No gene is listed for this step.
5. 2,3,4,5-Tetrahydrodipicolinate => N-Succinyl-2-L-amino-6-oxoheptanedioate. Reaction R04365. No gene is listed for this step.
6. N-Succinyl-2-L-amino-6-oxoheptanedioate => N-Succinyl-LL-2,6-diaminoheptanedioate. N-Succinyl-LL-2,6-diaminoheptanedioate + 2-Oxoglutarate <=> N-Succinyl-2-L-amino-6-oxoheptanedioate + L-Glutamate (R04475, EC 2.6.1.17). Catalysed by N-succinyldiaminopimelate aminotransferase: Mtai_v1c14510.
7. N-Succinyl-LL-2,6-diaminoheptanedioate => LL-2,6-Diaminoheptanedioate. N-Succinyl-LL-2,6-diaminoheptanedioate + H2O <=> Succinate + LL-2,6-Diaminoheptanedioate (R02734, EC 3.5.1.18). Catalysed by succinyl-diaminopimelate desuccinylase: Mtai_v1c03030.
8. LL-2,6-Diaminoheptanedioate => meso-2,6-Diaminoheptanedioate. Reaction R02735. No gene is listed for this step.
9. meso-2,6-Diaminoheptanedioate => L-Lysine. meso-2,6-Diaminoheptanedioate <=> L-Lysine + CO2 (R00451, EC 4.1.1.20). Catalysed by diaminopimelate decarboxylase: Mtai_v1c22300.

Ornithine biosynthesis, glutamate => ornithine (module M00028, partly present):
1. L-Glutamate => N-Acetyl-L-glutamate. Acetyl-CoA + L-Glutamate <=> CoA + N-Acetyl-L-glutamate (R00259, EC 2.3.1.1). Catalysed by amino-acid N-acetyltransferase: Mtai_v1c22100, Mtai_v1c23060; glutamate N-acetyltransferase / amino-acid N-acetyltransferase: Mtai_v1c03370.
2. N-Acetyl-L-glutamate => N-Acetyl-L-glutamate 5-phosphate. ATP + N-Acetyl-L-glutamate <=> ADP + N-Acetyl-L-glutamate 5-phosphate (R02649, EC 2.7.2.8). Catalysed by acetylglutamate kinase: Mtai_v1c03220.
3. N-Acetyl-L-glutamate 5-phosphate => N-Acetyl-L-glutamate 5-semialdehyde. N-Acetyl-L-glutamate 5-semialdehyde + Orthophosphate + NADP+ <=> N-Acetyl-L-glutamate 5-phosphate + NADPH + H+ (R03443, EC 1.2.1.38). Catalysed by N-acetyl-gamma-glutamyl-phosphate reductase: Mtai_v1c01640.
4. N-Acetyl-L-glutamate 5-semialdehyde => N-Acetylornithine. Reaction R02283. No gene is listed for this step.
5. N-Acetylornithine => L-Ornithine. N-Acetylornithine + L-Glutamate <=> L-Ornithine + N-Acetyl-L-glutamate (R02282, EC 2.3.1.35). Catalysed by glutamate N-acetyltransferase / amino-acid N-acetyltransferase: Mtai_v1c03370.

Lysine biosynthesis, mediated by LysW, 2-aminoadipate => lysine (module M00031, partly present):
1. L-2-Aminoadipate => LysW-gamma-L-alpha-aminoadipate. L-2-Aminoadipate + alpha-Aminoadipate carrier protein LysW + ATP <=> LysW-gamma-L-alpha-aminoadipate + ADP + Orthophosphate (R09775, EC 6.3.2.43). Catalysed by [lysine-biosynthesis-protein LysW]---L-2-aminoadipate ligase: Mtai_v1c23230.
2. LysW-gamma-L-alpha-aminoadipate => LysW-gamma-L-alpha-aminoadipyl 6-phosphate. LysW-gamma-L-alpha-aminoadipate + ATP <=> LysW-gamma-L-alpha-aminoadipyl 6-phosphate + ADP (R09776, EC 2.7.2.17). Catalysed by [amino group carrier protein]-L-2-aminoadipate/L-glutamate 6-kinase: Mtai_v1c23200.
3. LysW-gamma-L-alpha-aminoadipyl 6-phosphate => LysW-gamma-L-alpha-aminoadipate 6-semialdehyde. LysW-gamma-L-alpha-aminoadipyl 6-phosphate + NADPH + H+ <=> LysW-gamma-L-alpha-aminoadipate 6-semialdehyde + NADP+ + Orthophosphate (R09777, EC 1.2.1.103). Catalysed by [amino group carrier protein]-6-phospho-L-2-aminoadipate/5-phospho-L-glutamate reductase: Mtai_v1c23220.
4. LysW-gamma-L-alpha-aminoadipate 6-semialdehyde => LysW-gamma-L-lysine. Reaction R09778. No gene is listed for this step.
5. LysW-gamma-L-lysine => L-Lysine. LysW-gamma-L-lysine + H2O <=> L-Lysine + alpha-Aminoadipate carrier protein LysW (R09779, EC 3.5.1.130). Catalysed by [amino group carrier protein]-lysine/ornithine hydrolase: Mtai_v1c00240.

Phenylalanine biosynthesis, chorismate => phenylpyruvate => phenylalanine (module M00024, partly present):
1. Chorismate <=> Prephenate (R01715, EC 5.4.99.5). Catalysed by chorismate mutase: Mtai_v1c16240; 3-deoxy-7-phosphoheptulonate synthase / chorismate mutase: Mtai_v1c13130.
2. Prephenate => Phenylpyruvate. Prephenate <=> Phenylpyruvate + H2O + CO2 (R01373, EC 4.2.1.51). Catalysed by prephenate dehydratase: Mtai_v1c16860.
3. Phenylpyruvate => L-Phenylalanine. L-Phenylalanine + 2-Oxoglutarate <=> Phenylpyruvate + L-Glutamate (R00694, EC 2.6.1.1, 2.6.1.9). Catalysed by aspartate aminotransferase: Mtai_v1c20230; histidinol-phosphate aminotransferase: Mtai_v1c07160, Mtai_v1c17550.

Tyrosine biosynthesis, chorismate => HPP => tyrosine (module M00025, partly present):
1. Chorismate => Prephenate. Reaction R01715 (Mtai_v1c16240, Mtai_v1c13130), as in step 1 of module M00024.
2. Prephenate => 3-(4-Hydroxyphenyl)pyruvate. Prephenate + NAD+ <=> 3-(4-Hydroxyphenyl)pyruvate + CO2 + NADH + H+ (R01728, EC 1.3.1.12). Catalysed by prephenate dehydrogenase: Mtai_v1c08810.
3. 3-(4-Hydroxyphenyl)pyruvate => L-Tyrosine. L-Tyrosine + 2-Oxoglutarate <=> 3-(4-Hydroxyphenyl)pyruvate + L-Glutamate (R00734, EC 2.6.1.1, 2.6.1.9). Catalysed by aspartate aminotransferase: Mtai_v1c20230; histidinol-phosphate aminotransferase: Mtai_v1c07160, Mtai_v1c17550.

Ornithine biosynthesis, mediated by LysW, glutamate => ornithine (module M00763, partly present):
1. L-Glutamate => LysW-L-glutamate. Reaction R10929. No gene is listed for this step.
2. LysW-L-glutamate => LysW-L-glutamyl 5-phosphate. LysW-L-glutamate + ATP <=> LysW-L-glutamyl 5-phosphate + ADP (R10930, EC 2.7.2.19). Catalysed by [amino group carrier protein]-L-2-aminoadipate/L-glutamate 6-kinase: Mtai_v1c23200.
3. LysW-L-glutamyl 5-phosphate => LysW-L-glutamate 5-semialdehyde. LysW-L-glutamyl 5-phosphate + NADPH + H+ <=> LysW-L-glutamate 5-semialdehyde + NADP+ + Orthophosphate (R10931, EC 1.2.1.106). Catalysed by [amino group carrier protein]-6-phospho-L-2-aminoadipate/5-phospho-L-glutamate reductase: Mtai_v1c23220.
4. LysW-L-glutamate 5-semialdehyde => LysW-L-ornithine. Reaction R10932. No gene is listed for this step.
5. LysW-L-ornithine => L-Ornithine. LysW-L-ornithine + H2O <=> L-Ornithine + alpha-Aminoadipate carrier protein LysW (R10933, EC 3.5.1.132). Catalysed by [amino group carrier protein]-lysine/ornithine hydrolase: Mtai_v1c00240.

Isoleucine biosynthesis, pyruvate => 2-oxobutanoate (module M00535, partly present):
1. Pyruvate => (R)-2-Methylmalate. Reaction R07399. No gene is listed for this step.
2. (R)-2-Methylmalate => 2-Methylmaleate. (R)-2-Methylmalate <=> 2-Methylmaleate + H2O (R03896, EC 4.2.1.35). Catalysed by 3-isopropylmalate/(R)-2-methylmalate dehydratase large subunit: Mtai_v1c11170; 3-isopropylmalate/(R)-2-methylmalate dehydratase small subunit: Mtai_v1c11200.
3. 2-Methylmaleate => D-erythro-3-Methylmalate. 2-Methylmaleate + H2O <=> D-erythro-3-Methylmalate (R03898, EC 4.2.1.35). Catalysed by 3-isopropylmalate/(R)-2-methylmalate dehydratase large subunit: Mtai_v1c11170; 3-isopropylmalate/(R)-2-methylmalate dehydratase small subunit: Mtai_v1c11200.
4. D-erythro-3-Methylmalate => 2-Oxobutanoate. 2-Oxobutanoate + CO2 + NADH + H+ <=> D-erythro-3-Methylmalate + NAD+ (R00994, EC 1.1.1.85). Catalysed by 3-isopropylmalate dehydrogenase: Mtai_v1c11210.

Serine biosynthesis, glycerate-3P => serine (module M00020, partly present):
1. 3-Phospho-D-glycerate <=> 3-Phosphonooxypyruvate. 3-Phospho-D-glycerate + NAD+ <=> 3-Phosphonooxypyruvate + NADH + H+ (R01513, EC 1.1.1.95). Catalysed by D-3-phosphoglycerate dehydrogenase / 2-oxoglutarate reductase: Mtai_v1c01340.
2. 3-Phosphonooxypyruvate <=> O-Phospho-L-serine. Reaction R04173. No gene is listed for this step.
3. O-Phospho-L-serine => L-Serine. O-Phospho-L-serine + H2O <=> L-Serine + Orthophosphate (R00582, EC 3.1.3.3). Catalysed by phosphoserine phosphatase: Mtai_v1c11610.

Formaldehyde assimilation, ribulose monophosphate pathway (module M00345, partly present):
1. D-Ribulose 5-phosphate + Formaldehyde <=> D-arabino-Hex-3-ulose 6-phosphate. Reaction R05338. No gene is listed for this step.
2. D-arabino-Hex-3-ulose 6-phosphate <=> D-Fructose 6-phosphate. Reaction R05339. No gene is listed for this step.
3. D-Fructose 6-phosphate <=> D-Fructose 1,6-bisphosphate. ATP + D-Fructose 6-phosphate <=> ADP + D-Fructose 1,6-bisphosphate (R00756, EC 2.7.1.11). Catalysed by 6-phosphofructokinase 1: Mtai_v1c03330, Mtai_v1c29410.
4. D-Fructose 1,6-bisphosphate <=> D-Glyceraldehyde 3-phosphate. D-Fructose 1,6-bisphosphate <=> Glycerone phosphate + D-Glyceraldehyde 3-phosphate (R01068, EC 4.1.2.13). Catalysed by fructose-bisphosphate aldolase, class II: Mtai_v1c02200; fructose-bisphosphate aldolase, class I: Mtai_v1c29350.

Further reactions:
- L-Threonine => 2-Oxobutanoate. L-Threonine <=> 2-Oxobutanoate + Ammonia (R00996, EC 4.3.1.19). Catalysed by threonine dehydratase: Mtai_v1c01800, Mtai_v1c23160.
- L-Methionine => S-Adenosyl-L-methionine. Orthophosphate + Diphosphate + S-Adenosyl-L-methionine <=> ATP + L-Methionine + H2O (R00177, EC 2.5.1.6). Catalysed by S-adenosylmethionine synthetase: Mtai_v1c22490.
- S-Ribosyl-L-homocysteine => L-Homocysteine. S-Ribosyl-L-homocysteine <=> (S)-4,5-Dihydroxypentane-2,3-dione + L-Homocysteine (R01291, EC 4.4.1.21). Catalysed by S-ribosylhomocysteine lyase: Mtai_v1c18900.
- L-Arginine => L-Ornithine + Urea. L-Arginine + H2O <=> L-Ornithine + Urea (R00551, EC 3.5.3.1). Catalysed by arginase: Mtai_v1c21860.
- O-Phospho-L-homoserine => L-Threonine. O-Phospho-L-homoserine + H2O <=> L-Threonine + Orthophosphate (R01466, EC 4.2.3.1). Catalysed by threonine synthase: Mtai_v1c20190.
- L-Arogenate => L-Phenylalanine. L-Arogenate <=> L-Phenylalanine + H2O + CO2 (R00691, EC 4.2.1.51). Catalysed by prephenate dehydratase: Mtai_v1c16860.
- D-Ribose 5-phosphate => 5-Phospho-alpha-D-ribose 1-diphosphate. ATP + D-Ribose 5-phosphate <=> AMP + 5-Phospho-alpha-D-ribose 1-diphosphate (R01049, EC 2.7.6.1). Catalysed by ribose-phosphate pyrophosphokinase: Mtai_v1c07870, Mtai_v1c18960.
- 3-Methyl-2-oxobutanoic acid => alpha-Isopropylmalate. alpha-Isopropylmalate + CoA <=> Acetyl-CoA + 3-Methyl-2-oxobutanoic acid + H2O (R01213, EC 2.3.3.13). Catalysed by 2-isopropylmalate synthase: Mtai_v1c10620, Mtai_v1c10650.
- alpha-Isopropylmalate => (2R,3S)-3-Isopropylmalate. (2R,3S)-3-Isopropylmalate <=> alpha-Isopropylmalate (R10170, EC 4.2.1.33). Catalysed by 3-isopropylmalate/(R)-2-methylmalate dehydratase large subunit: Mtai_v1c11170; 3-isopropylmalate/(R)-2-methylmalate dehydratase small subunit: Mtai_v1c11200.
- (2R,3S)-3-Isopropylmalate => 4-Methyl-2-oxopentanoate. (2R,3S)-3-Isopropylmalate + NAD+ <=> 4-Methyl-2-oxopentanoate + CO2 + NADH + H+ (R10052, EC 1.1.1.85). Catalysed by 3-isopropylmalate dehydrogenase: Mtai_v1c11210.
- L-Aspartate <=> Oxaloacetate. L-Aspartate + 2-Oxoglutarate <=> Oxaloacetate + L-Glutamate (R00355, EC 2.6.1.1). Catalysed by aspartate aminotransferase: Mtai_v1c20230.
- L-Aspartate => L-Asparagine. ATP + L-Aspartate + L-Glutamine + H2O <=> AMP + Diphosphate + L-Asparagine + L-Glutamate (R00578, EC 6.3.5.4). Catalysed by asparagine synthase (glutamine-hydrolysing): Mtai_v1c25050, Mtai_v1c25070.
- L-Glutamate => L-Glutamine. ATP + L-Glutamate + Ammonia <=> ADP + Orthophosphate + L-Glutamine (R00253, EC 6.3.1.2). Catalysed by glutamine synthetase: Mtai_v1c02530, Mtai_v1c22560.
- L-Glutamine => L-Glutamate. 2 L-Glutamate + NADP+ <=> L-Glutamine + 2-Oxoglutarate + NADPH + H+ (R00114, EC 1.4.1.13). Catalysed by glutamate synthase (NADPH) large chain: Mtai_v1c11580.
- L-Threonine <=> Glycine. L-Threonine <=> Glycine + Acetaldehyde (R00751, EC 4.1.2.48). Catalysed by threonine aldolase: Mtai_v1c27160.
- Glycine <=> L-Serine. 5,10-Methylenetetrahydrofolate + Glycine + H2O <=> Tetrahydrofolate + L-Serine (R00945, EC 2.1.2.1). Catalysed by glycine hydroxymethyltransferase: Mtai_v1c01900.
- L-Serine => Pyruvate. L-Serine <=> Pyruvate + Ammonia (R00220, EC 4.3.1.19). Catalysed by threonine dehydratase: Mtai_v1c01800, Mtai_v1c23160.
- (S)-1-Pyrroline-5-carboxylate => L-Proline. L-Proline + NAD+ <=> (S)-1-Pyrroline-5-carboxylate + NADH + H+ (R01248, EC 1.5.1.2). Catalysed by pyrroline-5-carboxylate reductase: Mtai_v1c16300.
- O-Phospho-L-serine => L-Cysteine. O-Phospho-L-serine + Hydrogen sulfide <=> L-Cysteine + Orthophosphate (R07274, EC 2.5.1.47). Catalysed by cysteine synthase: Mtai_v1c13050.
- L-Histidinol => L-Histidine. L-Histidinol + 2 NAD+ + H2O <=> L-Histidine + 2 NADH + 2 H+ (R01158, EC 1.1.1.23). Catalysed by histidinol dehydrogenase: Mtai_v1c04950.
- L-Leucine <=> 4-Methyl-2-oxopentanoate. L-Leucine + 2-Oxoglutarate <=> 4-Methyl-2-oxopentanoate + L-Glutamate (R01090, EC 2.6.1.42). Catalysed by branched-chain amino acid aminotransferase: Mtai_v1c26670.

Modules complete in this genome:
- Valine/isoleucine biosynthesis, pyruvate => valine / 2-oxobutanoate => isoleucine (M00019)
- Cysteine biosynthesis, serine => cysteine (M00021)
- Tryptophan biosynthesis, chorismate => tryptophan (M00023)
- Histidine biosynthesis, PRPP => histidine (M00026)
- Citrate cycle, first carbon oxidation, oxaloacetate => 2-oxoglutarate (M00010)
- Glycolysis, core module involving three-carbon compounds (M00002)
- PRPP biosynthesis, ribose-5P => PRPP (M00005)
- Lysine biosynthesis, 2-oxoglutarate => 2-oxoadipate (M00433)
- Pentose phosphate pathway, non-oxidative phase, fructose-6P => ribose-5P (M00007)
- Proline biosynthesis, glutamate => proline (M00015)
- Methionine biosynthesis, aspartate => homoserine => methionine (M00017)
- Threonine biosynthesis, aspartate => homoserine => threonine (M00018)
- Isoleucine biosynthesis, threonine => 2-oxobutanoate => isoleucine (M00570)
- Leucine biosynthesis, 2-oxoisovalerate => 2-oxoisocaproate (M00432)
- Arginine biosynthesis, ornithine => arginine (M00844)
